Pathway: Metabolic pathways - Pseudoalteromonas sp. PS1M3 (part 6 of 6)
KEGG pathway psps01100
Organism: Pseudoalteromonas sp. PS1M3 (Prokaryotes > Bacteria > other Gammaproteobacteria > Pseudoalteromonas)
Derived from the reference map by orthology, which does not show that the pathway is active here.
Only part of this genome's gene assignments is listed here.

Further reactions
  O-Succinyl-L-homoserine <=> L-Homocysteine. O-Succinyl-L-homoserine + Hydrogen sulfide <=> L-Homocysteine + Succinate (R01288, EC 2.5.1.48). Catalysed by cystathionine gamma-synthase: metB.
  L-Formylkynurenine <=> Formylanthranilate. L-Formylkynurenine + H2O <=> Formylanthranilate + L-Alanine (R03936, EC 3.7.1.3). Catalysed by kynureninase: kynU_1, kynU_2.
  Anthranilate <=> L-Kynurenine. L-Kynurenine + H2O <=> Anthranilate + L-Alanine (R00987, EC 3.7.1.3). Catalysed by kynureninase: kynU_1, kynU_2.
  3-Hydroxyanthranilate <=> Cinnavalininate. 2 3-Hydroxyanthranilate + 4 Oxygen <=> Cinnavalininate + 2 Superoxide + 2 Hydrogen peroxide + 2 H+ (R02670, EC 1.11.1.21). Catalysed by catalase-peroxidase: katG1.
  Nicotinate D-ribonucleotide <=> Nicotinate D-ribonucleoside. Nicotinate D-ribonucleotide + H2O <=> Nicotinate D-ribonucleoside + Orthophosphate (R03346, EC 3.1.3.5). Catalysed by 5'/3'-nucleotidase: surE.
  Nicotinate D-ribonucleoside <=> Nicotinate. Nicotinate D-ribonucleoside + Orthophosphate <=> Nicotinate + alpha-D-Ribose 1-phosphate + H+ (R02295, EC 2.4.2.1). Catalysed by purine-nucleoside phosphorylase: deoD-2.
  NAD+ <=> NADP+. ATP + NAD+ <=> ADP + NADP+ (R00104, EC 2.7.1.23). Catalysed by NAD+ kinase: nadK (PS1M3_18550).
  NAD+ <=> NADP+. NADPH + NAD+ <=> NADP+ + NADH (R00112, EC 1.6.1.1). Catalysed by NAD(P) transhydrogenase: sthA (PS1M3_01110).
  dGDP <=> dGTP. dGTP + Pyruvate <=> dGDP + Phosphoenolpyruvate (R01858, EC 2.7.1.40). Catalysed by pyruvate kinase: pykA.
  dGDP <=> dGMP. ATP + dGMP <=> ADP + dGDP (R02090, EC 2.7.4.8). Catalysed by guanylate kinase: gmk.
  dCDP <=> dCMP. ATP + dCMP <=> ADP + dCDP (R01665, EC 2.7.4.25). Catalysed by CMP/dCMP kinase: cmk.
  4-Methyl-2-oxopentanoate <=> L-Leucine. L-Leucine + H2O + NAD+ <=> 4-Methyl-2-oxopentanoate + Ammonia + NADH + H+ (R01088, EC 1.4.1.9). Catalysed by leucine dehydrogenase: ldh.
  Links Enzyme N6-(lipoyl)lysine + 4-Methyl-2-oxopentanoate and [Dihydrolipoyllysine-residue (2-methylpropanoyl)transferase] S-(3-methylbutanoyl)dihydrolipoyllysine. 4-Methyl-2-oxopentanoate + Enzyme N6-(lipoyl)lysine <=> [Dihydrolipoyllysine-residue (2-methylpropanoyl)transferase] S-(3-methylbutanoyl)dihydrolipoyllysine + CO2 (R01702, EC 1.2.4.4). Catalysed by 2-oxoisovalerate dehydrogenase E1 component subunit alpha: bkdA1; 2-oxoisovalerate dehydrogenase E1 component subunit beta: bkdA2.
  L-Alanine <=> Pyruvate. L-Alanine + NAD+ + H2O <=> Pyruvate + Ammonia + NADH + H+ (R00396, EC 1.4.1.1). Catalysed by alanine dehydrogenase: ald (PS1M3_17550).
  L-Alanine <=> D-Alanine (R00401, EC 5.1.1.1). Catalysed by alanine racemase: alr (PS1M3_26290).
  L-Arginine <=> D-Arginine (R00567, EC 5.1.1.10). Catalysed by amino-acid racemase: ygeA.
  Indole <=> L-Tryptophan. L-Serine + Indole <=> L-Tryptophan + H2O (R00674, EC 4.2.1.20). Catalysed by tryptophan synthase alpha chain: trpA.
  Pyridoxal phosphate <=> Pyridoxamine phosphate. Pyridoxamine phosphate + H2O + Oxygen <=> Pyridoxal phosphate + Ammonia + Hydrogen peroxide (R00277, EC 1.4.3.5). Catalysed by pyridoxamine 5'-phosphate oxidase: pdxH.
  O-Phospho-L-serine <=> L-Cysteine. O-Phospho-L-serine + Hydrogen sulfide <=> L-Cysteine + Orthophosphate (R07274, EC 2.5.1.47). Catalysed by cysteine synthase: cysK.
  Thiamine <=> Thiamin monophosphate. ATP + Thiamine <=> ADP + Thiamin monophosphate (R02134, EC 2.7.1.89). Catalysed by thiamine kinase: PS1M3_26250.
  Thymidine <=> dTMP. ATP + Thymidine <=> ADP + dTMP (R01567, EC 2.7.1.21). Catalysed by thymidine kinase: tdk (PS1M3_36230).
  Thymidine <=> dTMP. dTMP + H2O <=> Thymidine + Orthophosphate (R01569, EC 3.1.3.5, 3.1.3.-). Catalysed by 5'/3'-nucleotidase: surE; pyrimidine 5'-nucleotidase: yjjG.
  7,8-Diaminononanoate <=> 8-Amino-7-(carboxyamino)nonanoate. 7,8-Diaminononanoate + CO2 <=> 8-Amino-7-(carboxyamino)nonanoate (R12933, EC 6.3.3.3). Catalysed by dethiobiotin synthetase: bioD.
  3-Hydroxypimeloyl-CoA <=> 3-Oxopimeloyl-CoA. 3-Hydroxypimeloyl-CoA + NAD+ <=> 3-Oxopimeloyl-CoA + NADH + H+ (R05305, EC 1.1.1.35). Catalysed by 3-hydroxyacyl-CoA dehydrogenase / enoyl-CoA hydratase / 3-hydroxybutyryl-CoA epimerase: fadJ; 3-hydroxyacyl-CoA dehydrogenase / enoyl-CoA hydratase / 3-hydroxybutyryl-CoA epimerase / enoyl-CoA isomerase: fadB.
  3-Oxopimeloyl-CoA <=> Glutaryl-CoA. 3-Oxopimeloyl-CoA + CoA <=> Glutaryl-CoA + Acetyl-CoA (R05586, EC 2.3.1.16). Catalysed by acetyl-CoA acyltransferase: fadA, fadI.
  Biotin <=> Biotinyl-5'-AMP. ATP + Biotin <=> Diphosphate + Biotinyl-5'-AMP (R01074, EC 6.3.4.15). Catalysed by BirA family transcriptional regulator, biotin operon repressor / biotin---[acetyl-CoA-carboxylase] ligase: birA (PS1M3_00950).
  Biotinyl-5'-AMP <=> Holo-[carboxylase]. Biotinyl-5'-AMP + Apo-[carboxylase] <=> AMP + Holo-[carboxylase] (R05145, EC 6.3.4.15). Catalysed by BirA family transcriptional regulator, biotin operon repressor / biotin---[acetyl-CoA-carboxylase] ligase: birA.
  Starch <=> alpha-D-Glucose. Starch + H2O <=> D-Glucose + Starch (R01790, EC 3.2.1.3). Catalysed by glucoamylase: cga.
  Maltose <=> D-Glucose. Maltose + H2O <=> 2 D-Glucose (R00028, EC 3.2.1.20). Catalysed by alpha-glucosidase: susB, algA.
  Maltose <=> D-Glucose. Amylose + n D-Glucose <=> n Maltose (R05196, EC 2.4.1.25). Catalysed by 4-alpha-glucanotransferase: malQ.
  Tetrahydrobiopterin <=> 4a-Hydroxytetrahydrobiopterin. L-Phenylalanine + Tetrahydrobiopterin + Oxygen <=> L-Tyrosine + 4a-Hydroxytetrahydrobiopterin (R07211, EC 1.14.16.1). Catalysed by phenylalanine-4-hydroxylase: phhA.
  Tetrahydrobiopterin <=> 7,8-Dihydrobiopterin. Tetrahydrobiopterin + NADP+ <=> 7,8-Dihydrobiopterin + NADPH + H+ (R11765, EC 1.5.1.3). Catalysed by dihydrofolate reductase: folA.
  Naringenin <=> Naringenin 7-O-beta-D-glucoside. Naringenin 7-O-beta-D-glucoside + H2O <=> Naringenin + beta-D-Glucose (R13081, EC 3.2.1.21). Catalysed by beta-glucosidase: celD_1, celD_2; beta-glucosidase: PS1M3_12610.
  (S)-4-Hydroxymandelonitrile <=> Dhurrin. Dhurrin + H2O <=> (S)-4-Hydroxymandelonitrile + beta-D-Glucose (R10035, EC 3.2.1.21). Catalysed by beta-glucosidase: celD_1, celD_2; beta-glucosidase: PS1M3_12610.
  Reduced FMN <=> Prenylated FMNH2. Dimethylallyl phosphate + Reduced FMN <=> Prenylated FMNH2 + Orthophosphate (R11225, EC 2.5.1.129). Catalysed by flavin prenyltransferase: ubiX.
  Propanoate <=> Propanoyl-CoA. ATP + Propanoate + CoA <=> AMP + Diphosphate + Propanoyl-CoA (R00925, EC 6.2.1.1). Catalysed by acetyl-CoA synthetase: acsA.
  Propanoate <=> Propanoyl phosphate. ATP + Propanoate <=> ADP + Propanoyl phosphate (R01353, EC 2.7.2.1). Catalysed by acetate kinase: ackA.
  myo-Inositol 4-phosphate <=> myo-Inositol. myo-Inositol 4-phosphate + H2O <=> myo-Inositol + Orthophosphate (R01186, EC 3.1.3.25). Catalysed by myo-inositol-1(or 4)-monophosphatase: PS1M3_29130.
  N-Carbamoylputrescine <=> Putrescine. N-Carbamoylputrescine + H2O <=> Putrescine + CO2 + Ammonia (R01152, EC 3.5.1.53). Catalysed by N-carbamoylputrescine amidase: aguB (PS1M3_12140).
  L-Glutamate 5-semialdehyde <=> L-Glutamate. L-Glutamate 5-semialdehyde + NAD+ + H2O <=> L-Glutamate + NADH + H+ (R00245, EC 1.2.1.88). Catalysed by RHH-type transcriptional regulator, proline utilization regulon repressor / proline dehydrogenase / delta 1-pyrroline-5-carboxylate dehydrogenase: putA.
  3'-Phosphoadenylyl sulfate <=> Adenylyl sulfate. 3'-Phosphoadenylyl sulfate + H2O <=> Adenylyl sulfate + Orthophosphate (R00508, EC 3.1.3.7). Catalysed by 3'(2'), 5'-bisphosphate nucleotidase: cysQ-2 (PS1M3_30050), PS1M3_31140.
  Lactose <=> alpha-D-Glucose + D-Galactose. Lactose + H2O <=> alpha-D-Glucose + D-Galactose (R01678, EC 3.2.1.23). Catalysed by beta-galactosidase: lacZ_1 (PS1M3_25220), PS1M3_32930.
  sn-Glycerol 3-phosphate <=> Glycerone phosphate. sn-Glycerol 3-phosphate + NAD+ <=> Glycerone phosphate + NADH + H+ (R00842, EC 1.1.1.94). Catalysed by glycerol-3-phosphate dehydrogenase (NAD(P)+): gpsA (PS1M3_28730).
  sn-Glycerol 3-phosphate <=> Glycerone phosphate. sn-Glycerol 3-phosphate + NADP+ <=> Glycerone phosphate + NADPH + H+ (R00844, EC 1.1.1.94). Catalysed by glycerol-3-phosphate dehydrogenase (NAD(P)+): gpsA.
  sn-Glycerol 3-phosphate <=> Glycerol. ATP + Glycerol <=> ADP + sn-Glycerol 3-phosphate (R00847, EC 2.7.1.30). Catalysed by glycerol kinase: glpK1 (PS1M3_30310).
  sn-Glycerol 3-phosphate <=> Glycerone phosphate. sn-Glycerol 3-phosphate + FAD <=> Glycerone phosphate + FADH2 (R00848, EC 1.1.5.3). Catalysed by glycerol-3-phosphate dehydrogenase: glyD (PS1M3_30320).
  sn-Glycerol 3-phosphate <=> 1-Acyl-sn-glycerol 3-phosphate. Acyl phosphate + sn-Glycerol 3-phosphate <=> 1-Acyl-sn-glycerol 3-phosphate + Orthophosphate (R12241, EC 2.3.1.275). Catalysed by acyl phosphate:glycerol-3-phosphate acyltransferase: plsY (PS1M3_06640).
  1,2-Diacyl-sn-glycerol <=> Phosphatidate. ATP + 1,2-Diacyl-sn-glycerol <=> ADP + Phosphatidate (R02240, EC 2.7.1.107). Catalysed by diacylglycerol kinase (ATP): PS1M3_02630.
  CDP-diacylglycerol <=> Phosphatidylglycerophosphate. CDP-diacylglycerol + sn-Glycerol 3-phosphate <=> CMP + Phosphatidylglycerophosphate (R01801, EC 2.7.8.5). Catalysed by CDP-diacylglycerol---glycerol-3-phosphate 3-phosphatidyltransferase: pgsA (PS1M3_11100).
  Phosphatidylglycerophosphate <=> Phosphatidylglycerol. Phosphatidylglycerophosphate + H2O <=> Phosphatidylglycerol + Orthophosphate (R02029, EC 3.1.3.27). Catalysed by phosphatidylglycerophosphatase A: pgpA (PS1M3_06210).
  D-Glucose 6-phosphate <=> D-Glucose. ATP + D-Glucose <=> ADP + D-Glucose 6-phosphate (R00299, EC 2.7.1.2). Catalysed by glucokinase: glk.
  D-Glucose 6-phosphate <=> D-Fructose 6-phosphate (R00771, EC 5.3.1.9). Catalysed by glucose-6-phosphate isomerase: pgi.
  Lactosylceramide <=> Glucosylceramide. Lactosylceramide + H2O <=> Glucosylceramide + D-Galactose (R03355, EC 3.2.1.23). Catalysed by beta-galactosidase: lacZ_1, PS1M3_32930.
  Glutathione <=> Cys-Gly. Glutathione + H2O <=> Cys-Gly + L-Glutamate (R00494, EC 3.4.19.13). Catalysed by gamma-glutamyltranspeptidase / glutathione hydrolase: ggt_1 (PS1M3_15930), ggt_2 (PS1M3_21780).
  Glutathione <=> (5-L-Glutamyl)-L-amino acid. Glutathione + L-Amino acid <=> Cys-Gly + (5-L-Glutamyl)-L-amino acid (R01262, EC 2.3.2.2). Catalysed by gamma-glutamyltranspeptidase / glutathione hydrolase: ggt_1, ggt_2.
  R-S-Glutathione <=> R-S-Cysteinylglycine. R-S-Glutathione + H2O <=> R-S-Cysteinylglycine + L-Glutamate (R03916, EC 2.3.2.2). Catalysed by gamma-glutamyltranspeptidase / glutathione hydrolase: ggt_1, ggt_2.
  Glutathione disulfide <=> Glutathione. 2 Glutathione + NADP+ <=> Glutathione disulfide + NADPH + H+ (R00115, EC 1.8.1.7). Catalysed by glutathione reductase (NADPH): gor (PS1M3_03560).
  Glutathione disulfide <=> Glutathione. Hydrogen peroxide + 2 Glutathione <=> Glutathione disulfide + 2 H2O (R00274, EC 1.11.1.9). Catalysed by glutathione peroxidase: gpo (PS1M3_18140).
  4-Hydroxy-2-oxoglutarate <=> Glyoxylate. 4-Hydroxy-2-oxoglutarate <=> Pyruvate + Glyoxylate (R00470, EC 4.1.3.42). Catalysed by 2-dehydro-3-deoxyphosphogluconate aldolase / (4S)-4-hydroxy-2-oxoglutarate aldolase: PS1M3_13890.
  L-Asparagine <=> L-Aspartate. ATP + L-Aspartate + Ammonia <=> AMP + Diphosphate + L-Asparagine (R00483, EC 6.3.1.1). Catalysed by aspartate--ammonia ligase: asnA (PS1M3_02540).
  L-Asparagine <=> L-Aspartate. L-Asparagine + H2O <=> L-Aspartate + Ammonia (R00485, EC 3.5.1.1). Catalysed by L-asparaginase: ansA (PS1M3_14340); L-asparaginase / beta-aspartyl-peptidase: iaaA (PS1M3_19920).
  L-Asparagine <=> L-Aspartate. ATP + L-Aspartate + L-Glutamine + H2O <=> AMP + Diphosphate + L-Asparagine + L-Glutamate (R00578, EC 6.3.5.4). Catalysed by asparagine synthase (glutamine-hydrolysing): asnB (PS1M3_15300).
  ITP <=> IMP. ITP + H2O <=> IMP + Diphosphate (R00720, EC 3.6.1.66). Catalysed by XTP/dITP diphosphohydrolase: rdgB.
  ITP <=> IDP. ATP + IDP <=> ADP + ITP (R00722, EC 2.7.4.6). Catalysed by nucleoside-diphosphate kinase: ndk.
  Mannitol <=> D-Fructose. Mannitol + NAD+ <=> D-Fructose + NADH + H+ (R00868, EC 1.1.1.67). Catalysed by mannitol 2-dehydrogenase: uxuB (PS1M3_35370).
  ADP-ribose <=> D-Ribose 5-phosphate. ADP-ribose + H2O <=> AMP + D-Ribose 5-phosphate (R01054, EC 3.6.1.-). Catalysed by ADP compounds hydrolase: nudE (PS1M3_31150).
  O-Acetyl-L-homoserine <=> L-Homocysteine. O-Acetyl-L-homoserine + Hydrogen sulfide <=> L-Homocysteine + Acetate (R01287, EC 2.5.1.49). Catalysed by O-acetylhomoserine (thiol)-lyase: metY.
  Deoxycytidine <=> dCMP. dCMP + H2O <=> Deoxycytidine + Orthophosphate (R01664, EC 3.1.3.5, 3.1.3.-). Catalysed by 5'/3'-nucleotidase: surE; pyrimidine 5'-nucleotidase: yjjG.
  Pyridoxal <=> Pyridoxamine. Pyridoxamine + H2O + Oxygen <=> Pyridoxal + Ammonia + Hydrogen peroxide (R01710, EC 1.4.3.5). Catalysed by pyridoxamine 5'-phosphate oxidase: pdxH.
  Pyridoxal <=> Pyridoxine. Pyridoxine + Oxygen <=> Pyridoxal + Hydrogen peroxide (R01711, EC 1.4.3.5). Catalysed by pyridoxamine 5'-phosphate oxidase: pdxH.
  O-Acetyl-L-homoserine <=> L-Homoserine. Acetyl-CoA + L-Homoserine <=> CoA + O-Acetyl-L-homoserine (R01776, EC 2.3.1.31). Catalysed by homoserine O-succinyltransferase/O-acetyltransferase: metA.
  O-Acetyl-L-homoserine <=> L-Homocysteine. O-Acetyl-L-homoserine + Thiosulfate + Thioredoxin + H+ <=> L-Homocysteine + Sulfite + Thioredoxin disulfide + Acetate (R02026). Catalysed by cystathionine gamma-synthase: metB; O-acetylhomoserine (thiol)-lyase: metY.
  Nicotinamide-beta-riboside <=> Nicotinamide. Nicotinamide-beta-riboside + Orthophosphate <=> Nicotinamide + alpha-D-Ribose 1-phosphate (R02294, EC 2.4.2.1). Catalysed by purine-nucleoside phosphorylase: deoD-2.
  Nicotinamide-beta-riboside <=> Nicotinamide D-ribonucleotide. Nicotinamide D-ribonucleotide + H2O <=> Nicotinamide-beta-riboside + Orthophosphate (R02323, EC 3.1.3.5). Catalysed by 5'/3'-nucleotidase: surE.
  Nicotinamide D-ribonucleotide <=> NAD+. ATP + Nicotinamide D-ribonucleotide <=> Diphosphate + NAD+ (R00137, EC 2.7.7.18). Catalysed by nicotinate-nucleotide adenylyltransferase: nadD.
  Deoxycytidine <=> Deoxyuridine. Deoxycytidine + H2O <=> Deoxyuridine + Ammonia (R02485, EC 3.5.4.5). Catalysed by cytidine deaminase: cdd.
  Deoxyuridine <=> dUMP. ATP + Deoxyuridine <=> ADP + dUMP (R02099, EC 2.7.1.21). Catalysed by thymidine kinase: tdk.
  Deoxyuridine <=> dUMP. dUMP + H2O <=> Deoxyuridine + Orthophosphate (R02102, EC 3.1.3.5, 3.1.3.-). Catalysed by 5'/3'-nucleotidase: surE; pyrimidine 5'-nucleotidase: yjjG.
  Deoxyuridine <=> Uracil. Deoxyuridine + Orthophosphate <=> Uracil + 2-Deoxy-D-ribose 1-phosphate (R02484, EC 2.4.2.1). Catalysed by purine-nucleoside phosphorylase: deoD-2.
  (R)-Lactaldehyde <=> Methylglyoxal. (R)-Lactaldehyde + NAD+ <=> Methylglyoxal + NADH + H+ (R02527, EC 1.1.1.79). Catalysed by glyoxylate/hydroxypyruvate reductase: ghrA.
  (R)-S-Lactoylglutathione <=> Methylglyoxal. (R)-S-Lactoylglutathione <=> Glutathione + Methylglyoxal (R02530, EC 4.4.1.5). Catalysed by lactoylglutathione lyase: gloA_1 (PS1M3_16260), gloA_2 (PS1M3_20550).
  beta-D-Fructose 6-phosphate <=> alpha-D-Glucose 6-phosphate. alpha-D-Glucose 6-phosphate <=> beta-D-Fructose 6-phosphate (R02740, EC 5.3.1.9). Catalysed by glucose-6-phosphate isomerase: pgi.
  2-Deoxy-D-ribose 1-phosphate <=> 2-Deoxy-D-ribose 5-phosphate (R02749, EC 5.4.2.7). Catalysed by phosphopentomutase: deoB.
  2-Deoxy-D-ribose 5-phosphate <=> D-Glyceraldehyde 3-phosphate. 2-Deoxy-D-ribose 5-phosphate <=> D-Glyceraldehyde 3-phosphate + Acetaldehyde (R01066, EC 4.1.2.4). Catalysed by deoxyribose-phosphate aldolase: deoC (PS1M3_29990).
  (3R)-3-Hydroxyacyl-[acyl-carrier protein] <=> trans-2,3-Dehydroacyl-[acyl-carrier protein]. (3R)-3-Hydroxyacyl-[acyl-carrier protein] <=> trans-2,3-Dehydroacyl-[acyl-carrier protein] + H2O (R10208, EC 4.2.1.59). Catalysed by 3-hydroxyacyl-[acyl-carrier protein] dehydratase / trans-2-decenoyl-[acyl-carrier protein] isomerase: fabA; 3-hydroxyacyl-[acyl-carrier-protein] dehydratase: fabZ.
  UDP-N-acetylmuramoyl-L-alanine <=> UDP-N-acetylmuramoyl-L-alanyl-D-glutamate. ATP + UDP-N-acetylmuramoyl-L-alanine + D-Glutamate <=> ADP + Orthophosphate + UDP-N-acetylmuramoyl-L-alanyl-D-glutamate (R02783, EC 6.3.2.9). Catalysed by UDP-N-acetylmuramoylalanine--D-glutamate ligase: murD (PS1M3_05360).
  UDP-N-acetylmuramoyl-L-alanyl-gamma-D-glutamyl-L-lysine <=> UDPMurNAc(oyl-L-Ala-D-gamma-Glu-L-Lys-D-Ala-D-Ala). ATP + UDP-N-acetylmuramoyl-L-alanyl-gamma-D-glutamyl-L-lysine + D-Alanyl-D-alanine <=> ADP + Orthophosphate + UDPMurNAc(oyl-L-Ala-D-gamma-Glu-L-Lys-D-Ala-D-Ala) (R04573, EC 6.3.2.10). Catalysed by UDP-N-acetylmuramoyl-tripeptide--D-alanyl-D-alanine ligase: murF.
  UDPMurNAc(oyl-L-Ala-D-gamma-Glu-L-Lys-D-Ala-D-Ala) <=> MurAc(oyl-L-Ala-D-gamma-Glu-L-Lys-D-Ala-D-Ala)-diphospho-undecaprenol. UDPMurNAc(oyl-L-Ala-D-gamma-Glu-L-Lys-D-Ala-D-Ala) + di-trans,poly-cis-Undecaprenyl phosphate <=> UMP + MurAc(oyl-L-Ala-D-gamma-Glu-L-Lys-D-Ala-D-Ala)-diphospho-undecaprenol (R05629, EC 2.7.8.13). Catalysed by phospho-N-acetylmuramoyl-pentapeptide-transferase: mraY.
  MurAc(oyl-L-Ala-D-gamma-Glu-L-Lys-D-Ala-D-Ala)-diphospho-undecaprenol <=> Undecaprenyl-diphospho-N-acetylmuramoyl-(N-acetylglucosamine)-L-alanyl-gamma-D-glutamyl-L-lysyl-D-alanyl-D-alanine. MurAc(oyl-L-Ala-D-gamma-Glu-L-Lys-D-Ala-D-Ala)-diphospho-undecaprenol + UDP-N-acetyl-alpha-D-glucosamine <=> Undecaprenyl-diphospho-N-acetylmuramoyl-(N-acetylglucosamine)-L-alanyl-gamma-D-glutamyl-L-lysyl-D-alanyl-D-alanine + UDP (R05662, EC 2.4.1.227). Catalysed by UDP-N-acetylglucosamine--N-acetylmuramyl-(pentapeptide) pyrophosphoryl-undecaprenol N-acetylglucosamine transferase: murG.
  XTP <=> Xanthosine 5'-phosphate. XTP + H2O <=> Xanthosine 5'-phosphate + Diphosphate (R02720, EC 3.6.1.66). Catalysed by XTP/dITP diphosphohydrolase: rdgB.
  UDP-N-acetylmuramoyl-L-alanine <=> UDP-N-acetylmuramate. ATP + UDP-N-acetylmuramate + L-Alanine <=> ADP + Orthophosphate + UDP-N-acetylmuramoyl-L-alanine (R03193, EC 6.3.2.8). Catalysed by UDP-N-acetylmuramate--alanine ligase: murC (PS1M3_05390).
  O-Acetyl-L-homoserine <=> L-Cystathionine. O-Acetyl-L-homoserine + L-Cysteine <=> L-Cystathionine + Acetate (R03217, EC 2.5.1.48). Catalysed by cystathionine gamma-synthase: metB.
  3'-AMP <=> Adenosine. 3'-AMP + H2O <=> Adenosine + Orthophosphate (R01562, EC 3.1.3.6). Catalysed by 5'/3'-nucleotidase: surE.
  3'-UMP <=> Uridine. 3'-UMP + H2O <=> Uridine + Orthophosphate (R01877, EC 3.1.3.6). Catalysed by 5'/3'-nucleotidase: surE.
  Carbamate <=> Carbamoyl phosphate. ATP + Carbamate <=> ADP + Carbamoyl phosphate (R01395, EC 6.3.5.5). Catalysed by carbamoyl-phosphate synthase large subunit: carB; carbamoyl-phosphate synthase small subunit: carA.
  L-Selenocysteine <=> L-Alanine + Hydrogen selenide. L-Selenocysteine + Reduced acceptor <=> Hydrogen selenide + L-Alanine + Acceptor (R03599, EC 4.4.1.16). Catalysed by cysteine desulfurase / selenocysteine lyase: sufS (PS1M3_16770).
  Glutaminyl-tRNA <=> L-Glutamine. ATP + L-Glutamine + tRNA(Gln) <=> AMP + Diphosphate + Glutaminyl-tRNA (R03652, EC 6.1.1.18). Catalysed by glutaminyl-tRNA synthetase: glnS (PS1M3_16660).
  3'-CMP <=> Cytidine. 3'-CMP + H2O <=> Cytidine + Orthophosphate (R02370, EC 3.1.3.6). Catalysed by 5'/3'-nucleotidase: surE.
  3-Hydroxyisovaleryl-CoA <=> 3-Methylcrotonyl-CoA. 3-Hydroxyisovaleryl-CoA <=> 3-Methylcrotonyl-CoA + H2O (R04137, EC 4.2.1.17). Catalysed by 3-hydroxyacyl-CoA dehydrogenase / enoyl-CoA hydratase / 3-hydroxybutyryl-CoA epimerase: fadJ; 3-hydroxyacyl-CoA dehydrogenase / enoyl-CoA hydratase / 3-hydroxybutyryl-CoA epimerase / enoyl-CoA isomerase: fadB.
  (2S,3S)-3-Hydroxy-2-methylbutanoyl-CoA <=> 2-Methylacetoacetyl-CoA. (2S,3S)-3-Hydroxy-2-methylbutanoyl-CoA + NAD+ <=> 2-Methylacetoacetyl-CoA + NADH + H+ (R04203, EC 1.1.1.35). Catalysed by 3-hydroxyacyl-CoA dehydrogenase / enoyl-CoA hydratase / 3-hydroxybutyryl-CoA epimerase: fadJ; 3-hydroxyacyl-CoA dehydrogenase / enoyl-CoA hydratase / 3-hydroxybutyryl-CoA epimerase / enoyl-CoA isomerase: fadB.
  (2S,3S)-3-Hydroxy-2-methylbutanoyl-CoA <=> 2-Methylbut-2-enoyl-CoA. (2S,3S)-3-Hydroxy-2-methylbutanoyl-CoA <=> 2-Methylbut-2-enoyl-CoA + H2O (R04204, EC 4.2.1.17). Catalysed by 3-hydroxyacyl-CoA dehydrogenase / enoyl-CoA hydratase / 3-hydroxybutyryl-CoA epimerase: fadJ; 3-hydroxyacyl-CoA dehydrogenase / enoyl-CoA hydratase / 3-hydroxybutyryl-CoA epimerase / enoyl-CoA isomerase: fadB.
  L-Selenocysteine <=> L-Selenocystathionine. O-Phosphorylhomoserine + L-Selenocysteine <=> L-Selenocystathionine + Orthophosphate (R04944, EC 2.5.1.48). Catalysed by cystathionine gamma-synthase: metB.
  L-Selenomethionine <=> Methaneselenol. L-Selenomethionine + H2O <=> Methaneselenol + Ammonia + 2-Oxobutanoate (R04770, EC 4.4.1.11). Catalysed by methionine-gamma-lyase: mdeA.
  L-Selenomethionine <=> Selenomethionyl-tRNA(Met). ATP + L-Selenomethionine + tRNA(Met) <=> AMP + Diphosphate + Selenomethionyl-tRNA(Met) (R04773, EC 6.1.1.10). Catalysed by methionyl-tRNA synthetase: metG (PS1M3_13410).
  L-Selenocysteine <=> L-Selenocystathionine. O-Succinyl-L-homoserine + L-Selenocysteine <=> L-Selenocystathionine + Succinate (R04946, EC 2.5.1.48). Catalysed by cystathionine gamma-synthase: metB.
  Guanosine 3'-phosphate <=> Guanosine. Guanosine 3'-phosphate + H2O <=> Guanosine + Orthophosphate (R02148, EC 3.1.3.6). Catalysed by 5'/3'-nucleotidase: surE.
  Chloroacetic acid <=> Glycolate. Chloroacetic acid + H2O <=> Glycolate + Hydrochloric acid (R05287, EC 3.8.1.2). Catalysed by 2-haloacid dehalogenase: PS1M3_33090.
  cis-2-Chloro-4-carboxymethylenebut-2-en-1,4-olide <=> 2-Chloromaleylacetate. cis-2-Chloro-4-carboxymethylenebut-2-en-1,4-olide + H2O <=> 2-Chloromaleylacetate (R05511, EC 3.1.1.45). Catalysed by carboxymethylenebutenolidase: PS1M3_18390.
  Reduced riboflavin <=> Riboflavin. Reduced riboflavin + NADP+ <=> Riboflavin + NADPH + H+ (R05707, EC 1.5.1.41). Catalysed by NAD(P)H-flavin reductase: fre.
  4-Fluoromuconolactone <=> 2-Maleylacetate. 4-Fluoromuconolactone + H2O <=> 2-Maleylacetate + Hydrofluoric acid (R08121, EC 3.1.1.45). Catalysed by carboxymethylenebutenolidase: PS1M3_18390.
  Reduced riboflavin <=> Riboflavin. Reduced riboflavin + NAD+ <=> Riboflavin + NADH + H+ (R09750, EC 1.5.1.41). Catalysed by NAD(P)H-flavin reductase: fre.
  Linamarin <=> Acetone cyanohydrin. Linamarin + H2O <=> Acetone cyanohydrin + beta-D-Glucose (R10040, EC 3.2.1.21). Catalysed by beta-glucosidase: celD_1, celD_2; beta-glucosidase: PS1M3_12610.
  (S)-2-Aminobutanoate <=> gamma-L-Glutamyl-L-2-aminobutyrate. ATP + L-Glutamate + (S)-2-Aminobutanoate <=> ADP + Orthophosphate + gamma-L-Glutamyl-L-2-aminobutyrate (R10993, EC 6.3.2.2). Catalysed by glutamate---cysteine ligase: gshA.
  gamma-L-Glutamyl-L-2-aminobutyrate <=> Ophthalmate. ATP + gamma-L-Glutamyl-L-2-aminobutyrate + Glycine <=> ADP + Orthophosphate + Ophthalmate (R10994, EC 6.3.2.3). Catalysed by glutathione synthase: gshB.
  H. pylori KDO2-lipid IVA <=> Stearoyl-KDO2-lipid IVA. Octadecanoyl-[acyl-carrier protein] + H. pylori KDO2-lipid IVA <=> Stearoyl-KDO2-lipid IVA + Acyl-carrier protein (R12193, EC 2.3.1.-). Catalysed by Kdo2-lipid IVA lauroyltransferase/acyltransferase: lpxL.
  Acyl-[acyl-carrier protein] <=> Acyl phosphate. Acyl-[acyl-carrier protein] + Orthophosphate <=> Acyl phosphate + Acyl-carrier protein (R12240, EC 2.3.1.274). Catalysed by phosphate acyltransferase: plsX (PS1M3_12380).
  Daidzin <=> Daidzein. Daidzin + H2O <=> Daidzein + beta-D-Glucose (R13051, EC 3.2.1.21). Catalysed by beta-glucosidase: celD_1, celD_2; beta-glucosidase: PS1M3_12610.
  Acyl-[acyl-carrier protein] + Malonyl-[acyl-carrier protein] <=> 3-Oxoacyl-[acyl-carrier protein] + CO2 + Acyl-carrier protein (R02768, EC 2.3.1.179, 2.3.1.41). Catalysed by 3-oxoacyl-[acyl-carrier-protein] synthase I: fabB; 3-oxoacyl-[acyl-carrier-protein] synthase II: fabF.

Other genes on the map
  ccoN (PS1M3_12070): cytochrome c oxidase cbb3-type subunit I [K00404; EC 7.1.1.9]
  ccoO (PS1M3_12060): cytochrome c oxidase cbb3-type subunit II [K00405]
  ccoQ (PS1M3_12050): cytochrome c oxidase cbb3-type subunit IV [K00407]
  petA (PS1M3_05100): ubiquinol-cytochrome c reductase iron-sulfur subunit [K00411; EC 7.1.1.8]
  oel1 (PS1M3_01120): stearoyl-CoA desaturase (Delta-9 desaturase) [K00507; EC 1.14.19.1]
  atpB (PS1M3_32370): F-type H+-transporting ATPase subunit a [K02108]
  atpF (PS1M3_32350): F-type H+-transporting ATPase subunit b [K02109]
  atpE (PS1M3_32360): F-type H+-transporting ATPase subunit c [K02110]
  atpA (PS1M3_32330): F-type H+/Na+-transporting ATPase subunit alpha [K02111; EC 7.1.2.2, 7.2.2.1]
  atpD (PS1M3_32310): F-type H+/Na+-transporting ATPase subunit beta [K02112; EC 7.1.2.2, 7.2.2.1]
  atpH (PS1M3_32340): F-type H+-transporting ATPase subunit delta [K02113]
  atpC (PS1M3_32300): F-type H+-transporting ATPase subunit epsilon [K02114]
  atpG (PS1M3_32320): F-type H+-transporting ATPase subunit gamma [K02115]
  ctaG (PS1M3_01410): cytochrome c oxidase assembly protein subunit 11 [K02258]
  coxA (PS1M3_01400): cytochrome c oxidase subunit I [K02274; EC 7.1.1.9]
  coxC (PS1M3_01420): cytochrome c oxidase subunit III [K02276; EC 7.1.1.9]
  ftsI (PS1M3_05320): cell division protein FtsI (penicillin-binding protein 3) [K03587; EC 3.4.16.4]
  ndh (PS1M3_34210): NADH:quinone reductase (non-electrogenic) [K03885; EC 1.6.5.9]
  mrcB (PS1M3_07180): penicillin-binding protein 1B [K05365; EC 2.4.99.28, 3.4.16.4]
  mcrA (PS1M3_03210): penicillin-binding protein 1A [K05366; EC 2.4.99.28, 3.4.16.4]
  dacA (PS1M3_21190): serine-type D-Ala-D-Ala carboxypeptidase (penicillin-binding protein 5/6) [K07258; EC 3.4.16.4]

Modules complete in this genome
  Valine/isoleucine biosynthesis, pyruvate => valine / 2-oxobutanoate => isoleucine (M00019)
  Cysteine biosynthesis, serine => cysteine (M00021)
  Shikimate pathway, phosphoenolpyruvate + erythrose-4P => chorismate (M00022)
  Tryptophan biosynthesis, chorismate => tryptophan (M00023)
  Riboflavin biosynthesis, plants and bacteria, GTP => riboflavin/FMN/FAD (M00125)
  Histidine biosynthesis, PRPP => histidine (M00026)
  Ornithine biosynthesis, glutamate => ornithine (M00028)
  De novo purine biosynthesis, PRPP + glutamine => IMP (M00048)
  Adenine ribonucleotide biosynthesis, IMP => ADP,ATP (M00049)
  Guanine ribonucleotide biosynthesis, IMP => GDP,GTP (M00050)
  Pyrimidine ribonucleotide biosynthesis, UMP => UDP/UTP,CDP/CTP (M00052)
  Cytochrome c oxidase, cbb3-type (M00156)
  Leucine degradation, leucine => acetoacetate + acetyl-CoA (M00036)
  CMP-KDO biosynthesis, ribulose-5P => CMP-KDO (M00063)
  Histidine degradation, histidine => N-formiminoglutamate => glutamate (M00045)
  Succinate dehydrogenase, prokaryotes (M00149)
  Citrate cycle, first carbon oxidation, oxaloacetate => 2-oxoglutarate (M00010)
  Citrate cycle, second carbon oxidation, 2-oxoglutarate => oxaloacetate (M00011)
  Glyoxylate cycle (M00012)
  Glycolysis, core module involving three-carbon compounds (M00002)
  Gluconeogenesis, oxaloacetate => fructose-6P (M00003)
  PRPP biosynthesis, ribose-5P => PRPP (M00005)
  Pentose phosphate pathway, oxidative phase, glucose-6P => ribulose-5P (M00006)
  NAD biosynthesis, aspartate => quinolinate => NAD (M00115)
  Ubiquinone biosynthesis, prokaryotes, chorismate (+ polyprenyl-PP) => ubiquinol (M00117)
  Glutathione biosynthesis, glutamate => glutathione (M00118)
  Pentose phosphate pathway, non-oxidative phase, fructose-6P => ribose-5P (M00007)
  Entner-Doudoroff pathway, glucose-6P => glyceraldehyde-3P + pyruvate (M00008)
  Proline biosynthesis, glutamate => proline (M00015)
  Lysine biosynthesis, succinyl-DAP pathway, aspartate => lysine (M00016)
  Threonine biosynthesis, aspartate => homoserine => threonine (M00018)
  Coenzyme A biosynthesis, pantothenate => CoA (M00120)
  Heme biosynthesis, plants and bacteria, glutamate => heme (M00121)
  Biotin biosynthesis, pimeloyl-ACP/CoA => biotin (M00123)
  Pyridoxal phosphate biosynthesis, erythrose-4P => pyridoxal-P (M00124)
  Assimilatory sulfate reduction, sulfate => H2S (M00176)
  Cytochrome bc1 complex respiratory unit (M00151)
  Cytochrome c oxidase, prokaryotes (M00155)
  UDP-Glc biosynthesis, Glc => UDP-Glc (M00549)
  Betaine biosynthesis, choline => betaine (M00555)
  Galactose degradation, Leloir pathway, galactose => alpha-D-glucose-1P (M00632)
  UDP-Gal biosynthesis, Gal => UDP-Gal (M00554)
  Isoleucine biosynthesis, threonine => 2-oxobutanoate => isoleucine (M00570)
  F-type ATPase, prokaryotes and chloroplasts (M00157)
  Phosphate acetyltransferase-acetate kinase pathway, acetyl-CoA => acetate (M00579)
  Leucine biosynthesis, 2-oxoisovalerate => 2-oxoisocaproate (M00432)
  Fatty acid biosynthesis, elongation (M00083)
  CAM (Crassulacean acid metabolism), dark (M00168)
  beta-Oxidation (M00087)
  Phosphatidylethanolamine (PE) biosynthesis, PA => PS => PE (M00093)
  Arginine biosynthesis, ornithine => arginine (M00844)
  Glycogen degradation, glycogen => glucose-6P (M00855)
  Glycogen biosynthesis, glucose-1P => glycogen/starch (M00854)
  Lipoic acid biosynthesis, plants and bacteria, octanoyl-ACP => dihydrolipoyl-E2/H (M00881)
  Proline degradation, proline => glutamate (M00970)
  UDP-GlcNAc biosynthesis, prokaryotes, Fru-6P => UDP-GlcNAc (M00909)
  UDP-MurNAc biosynthesis, Fru-6P => UDP-MurNAc (M00995)
  UDP-MurNAc biosynthesis, anhMurNAc => UDP-MurNAc (M00996)
  Methylcitrate cycle (M00982)
